One subsystem of AGORA2 Klebsiella pneumoniae UHKPC22, a genome-scale metabolic model of Klebsiella pneumoniae UHKPC22, version 2.01: 37 reactions and 53 genes.
Reactions are grouped by the subsystem they have in other AGORA2 strains.

- 2 isobutyryl-CoA(4-) + O2 → 2 2-Methylprop-2-enoyl-CoA + 2 H2O in the cytoplasm. acyl-CoA dehydrogenase (Isobutiryl-CoA) (EC 1.3.8.1), encoded by HK38_RS06105 or HK38_RS20310.
- L-2-aminoadipate(1-) + 3 ATP + L-cysteine + H2O + L-valine ⇌ 3 AMP + delta(L-2-Aminoadipyl)-L-cysteinyl-D-valine + 3 H+ + 3 Diphosphate in the cytoplasm. L-2-aminohexanedioate:L-cysteine:L-valine ligase (AMP-forming, valine-inverting), encoded by WP_002916600.1.
- L-leucine ⇌ (3R)-beta-Leucine in the cytoplasm. (2S)-alpha-Leucine 2,3-aminomutase, encoded by WP_002893882.1 or HK38_RS16695.
- (R)-2,3-Dihydroxy-3-methylbutanoate → 3-methyl-2-oxobutanoate + H2O in the cytoplasm. dihydroxy-acid dehydratase (2,3-dihydroxy-3-methylbutanoate) (EC 4.2.1.9), encoded by 1284820.3.2767.peg.
- 3-Carboxy-3-hydroxy-4-methylpentanoate + CoA + H+ ⇌ 3-methyl-2-oxobutanoate + Acetyl-CoA + H2O in the cytoplasm. 3-methyl-2-oxobutanoate synthase (EC 2.3.3.13, 4.1.3.12), encoded by 1284820.3.2208.peg or 1284820.3.334.peg.
- 2-Oxoglutarate + L-valine ⇌ 3-methyl-2-oxobutanoate + L-glutamate in the cytoplasm. Valine Transaminase (EC 2.6.1.42, 2.6.1.6), encoded by 1284820.3.2768_18.peg.
- Pyruvate + L-valine ⇌ 3-methyl-2-oxobutanoate + L-alanine in the cytoplasm. Valine-pyruvate aminotransferase, reversible (EC 2.6.1.66), encoded by 1284820.3.114.peg.
- 2-Oxoglutarate + L-isoleucine ⇌ 3-methyl-2-oxopentanoate + L-glutamate in the cytoplasm. Isoleucine Transaminase (EC 2.6.1.42), encoded by 1284820.3.2768_18.peg.
- 3-methyl-2-oxopentanoate + CoA + NAD+ → 2-methylbutanoyl-CoA(4-) + CO2 + NADH in the cytoplasm. 2-oxoisovalerate dehydrogenase (acylating; 3-methyl-2-oxopentanoate) (EC 1.2.1.25), no gene assigned.
- 2 2-methylbutanoyl-CoA(4-) + O2 → 2 2-methylcrotonoyl-CoA(4-) + 2 H2O in the cytoplasm. (S)-2-methylbutanoyl-CoA:oxygen 2,3-oxidoreductase (EC 1.3.8.1), encoded by HK38_RS06105 or HK38_RS20310.
- 2-Oxoglutarate + L-leucine ⇌ 4-methyl-2-oxopentanoate + L-glutamate in the cytoplasm. Leucine Transaminase (EC 2.6.1.42, 2.6.1.6, 2.6.1.67), encoded by 1284820.3.2768_18.peg.
- 4-methyl-2-oxopentanoate + CoA + NAD+ ⇌ CO2 + Isovaleryl-CoA + NADH in the cytoplasm. 2-oxoisovalerate dehydrogenase (acylating; 4-methyl-2-oxopentaoate) (EC 1.2.1.25), no gene assigned.
- FAD + Isovaleryl-CoA ⇌ 3-methylbut-2-enoyl-CoA(4-) + FADH2 in the cytoplasm. 3-Methylbutanoyl-CoA:(acceptor) 2,3-oxidoreductase (EC 1.3.8.4), encoded by WP_004152018.1 or HK38_RS04225 or WP_004151338.1 or HK38_RS04235.
- 3-hydroxy-2-methylpropanoate + NAD+ → 2-methyl-3-oxopropanoate + H+ + NADH in the cytoplasm. 3 hydroxyisobutyrate dehydrogenase (EC 1.1.1.31), encoded by WP_002903955.1 or HK38_RS01190 or HK38_RS21285 or WP_071526697.1 or HK38_RS00770 or WP_002903955.1.
- 2-methyl-3-oxopropanoate + CoA + NAD+ → CO2 + NADH + Propanoyl-CoA in the cytoplasm. methylmalonate-semialdehyde dehydrogenase (EC 1.2.1.27), encoded by HK38_RS23990.
- D-erythro-3-Methylmalate + NAD+ → 2-Oxobutanoate + CO2 + NADH in the cytoplasm. (2R,3S)-3-methylmalate:NAD+ oxidoreductase, encoded by 1284820.3.335.peg.
- 2-Oxobutanoate + Hydroxy ethyl Thiamin diphosphate ⇌ (S)-2-Aceto-2-hydroxybutanoate + Thiamine diphosphate in the cytoplasm. (S)-2-Aceto-2-hydroxybutanoate pyruvate-lyase (carboxylating) (EC 2.2.1.6), encoded by 1284820.3.2769_7.peg or 1284820.3.2770_6.peg or 1284820.3.3268_7.peg or 1284820.3.3269_6.peg or 1284820.3.330_7.peg or 1284820.3.331_6.peg.
- (S)-2-Aceto-2-hydroxybutanoate ⇌ (R)-3-Hydroxy-3-methyl-2-oxopentanoate in the cytoplasm. (S)-2-Aceto-2-hydroxybutanoate isomerase (EC 1.1.1.86, 5.4.99.3), encoded by WP_002883178.1 or HK38_RS13485 or HK38_RS13485 or WP_002883178.1.
- (R)-2,3-Dihydroxy-3-methylpentanoate + NADP+ ⇌ (R)-3-Hydroxy-3-methyl-2-oxopentanoate + H+ + NADPH in the cytoplasm. (R)-2,3-Dihydroxy-3-methylpentanoate:NADP+ oxidoreductase (EC 1.1.1.86), encoded by WP_002883178.1 or HK38_RS13485 or WP_002883178.1 or HK38_RS13485.
- (S)-2-Aceto-2-hydroxybutanoate + H+ + NADPH ⇌ (R)-2,3-Dihydroxy-3-methylpentanoate + NADP+ in the cytoplasm. ketol-acid reductoisomerase (2-Acetolactate) (EC 1.1.1.86), encoded by 1284820.3.2764.peg.
- (R)-2,3-Dihydroxy-3-methylpentanoate → 3-methyl-2-oxopentanoate + H2O in the cytoplasm. Dihydroxy-acid dehydratase (2,3-dihydroxy-3-methylpentanoate) (EC 4.2.1.9), encoded by 1284820.3.2767.peg.
- H+ + Pyruvate + Thiamine diphosphate → CO2 + Hydroxy ethyl Thiamin diphosphate in the cytoplasm. pyruvatethiamin diphosphate acetaldehydetransferase (EC 2.2.1.6), encoded by HK38_RS00675 or ((HK38_RS25460 or HK38_RS11030 or HK38_RS13455) and (WP_002888536.1 or HK38_RS25465 or HK38_RS13460 or HK38_RS11035)) or HK38_RS01215 or HK38_RS25645 or WP_002915043.1 or WP_004151180.1 or HK38_RS00675.
- (S)-2-Acetolactate + Thiamine diphosphate ⇌ Hydroxy ethyl Thiamin diphosphate + Pyruvate in the cytoplasm. 2-Acetolactate pyruvate-lyase (carboxylating) (EC 2.2.1.6), encoded by 1284820.3.2769_7.peg or 1284820.3.2770_6.peg or 1284820.3.3268_7.peg or 1284820.3.3269_6.peg or 1284820.3.330_7.peg or 1284820.3.331_6.peg.
- H+ + 2 Pyruvate → (S)-2-Acetolactate + CO2 in the cytoplasm. acetolactate synthase (EC 2.2.1.6), encoded by WP_004151180.1 or WP_002915043.1.
- (S)-2-Acetolactate ⇌ 2-Oxo-3-hydroxyisovalerate in the cytoplasm. (S)-2-Acetolactate isomerase (EC 5.4.99.3, 1.1.1.86), encoded by 1284820.3.2764.peg.
- (R)-2,3-Dihydroxy-3-methylbutanoate + NADP+ ⇌ 2-Oxo-3-hydroxyisovalerate + H+ + NADPH in the cytoplasm. ketol-acid reductoisomerase (2,3-dihydroxy-3-methylbutanoate) (EC 1.1.1.86), encoded by 1284820.3.2764.peg.
- (R)-2,3-Dihydroxy-3-methylbutanoate + NADP+ ⇌ (S)-2-Acetolactate + H+ + NADPH in the cytoplasm. ketol-acid reductoisomerase (2,3-dihydroxy-3-methylbutanoate) (EC 1.1.1.86), encoded by 1284820.3.2764.peg.
- S-Acetyldihydrolipoamide + Thiamine diphosphate → Hydroxy ethyl Thiamin diphosphate + lipoamide in the cytoplasm. Lipoamide synthase (EC 1.2.4.1), encoded by HK38_RS25645.
- 3-Carboxy-2-hydroxy-4-methylpentanoate + NAD+ ⇌ 3-Carboxy-4-methyl-2-oxopentanoate + H+ + NADH in the cytoplasm. 3-isopropylmalate dehydrogenase (EC 1.1.1.85), encoded by 1284820.3.335.peg.
- 3-Carboxy-4-methyl-2-oxopentanoate + H+ → 4-methyl-2-oxopentanoate + CO2 in the cytoplasm. 2-Oxo-4-methyl-3-carboxypentanoate decarboxylation (EC 1.1.1.85), no gene assigned.
- 3-Carboxy-2-hydroxy-4-methylpentanoate ⇌ 2-Isopropylmaleate + H2O in the cytoplasm. 3-isopropylmalate dehydratase (EC 4.2.1.33), encoded by 1284820.3.336_15.peg or 1284820.3.337_16.peg.
- 2-Isopropylmaleate + H2O ⇌ 3-Carboxy-3-hydroxy-4-methylpentanoate in the cytoplasm. 2-isopropylmalate hydratase (EC 4.2.1.33), encoded by 1284820.3.336_15.peg or 1284820.3.337_16.peg.
- 2-methylacetoacetyl-CoA(4-) + CoA → Acetyl-CoA + Propanoyl-CoA in the cytoplasm. 2-Methylacetyl-CoA thiolase (EC 2.3.1.16), encoded by HK38_RS01185 or WP_004151639.1 or HK38_RS21290 or HK38_RS11375 or HK38_RS02185 or HK38_RS00765.
- L-erythro-3-Methylmalyl-CoA ⇌ H2O + H+ + Mesaconyl-CoA in the cytoplasm. (2R,3S)-2-methylmalyl-CoA hydro-lyase (2-methylfumaryl-CoA-forming), encoded by HK38_RS21285 or HK38_RS00770.
- CoA + NAD+ + Propanal → H+ + NADH + Propanoyl-CoA in the cytoplasm. methylmalonate-semialdehyde dehydrogenase (propanol) (EC 1.2.1.27), encoded by HK38_RS19425.
- CoA + 3-oxopropanoate + NAD+ → Acetyl-CoA + CO2 + NADH in the cytoplasm. methylmalonate-semialdehyde dehydrogenase (malonic semialdehyde) (EC 1.2.1.27), encoded by HK38_RS23990.
- Acetoacetate + Succinyl-CoA → Acetoacetyl-CoA + Succinate in the cytoplasm. 3-oxoacid CoA-transferase (Succinyl-CoA: acetoacetate) (EC 2.8.3.5), encoded by HK38_RS01180 or HK38_RS01175.

Genes: WP_002883178.1, HK38_RS13485, 1284820.3.2208.peg, 1284820.3.334.peg, 1284820.3.2769_7.peg, 1284820.3.2770_6.peg, 1284820.3.3268_7.peg, 1284820.3.3269_6.peg, 1284820.3.330_7.peg, 1284820.3.331_6.peg, WP_004151180.1, WP_002915043.1, HK38_RS00675, HK38_RS25460, HK38_RS11030, HK38_RS13455, WP_002888536.1, HK38_RS25465, HK38_RS13460, HK38_RS11035, HK38_RS01215, HK38_RS25645, HK38_RS06105, HK38_RS20310, WP_004152018.1, HK38_RS04225, WP_004151338.1, HK38_RS04235, WP_002916600.1, 1284820.3.2764.peg, WP_002893882.1, HK38_RS16695, 1284820.3.2767.peg, WP_002903955.1, HK38_RS01190, HK38_RS21285, WP_071526697.1, HK38_RS00770, 1284820.3.2768_18.peg, 1284820.3.335.peg, 1284820.3.336_15.peg, 1284820.3.337_16.peg, HK38_RS01185, WP_004151639.1, HK38_RS21290, HK38_RS11375, HK38_RS02185, HK38_RS00765, HK38_RS23990, HK38_RS19425, HK38_RS01180, HK38_RS01175, 1284820.3.114.peg

Subsystem: Valine, leucine, and isoleucine metabolism